B. uniformis H1 (complicatedZ/CGP): superpathway of chorismate metabolism
Organism: an organism or community that the file does not name
3 reactions and 3 genes.
The model file names no subsystems; reactions are grouped by the subsystem or pathway that their identifiers have in BiGG, VMH, KEGG or MetaCyc, so a group may be only a fragment of its pathway.

1. 1,4-dihydroxy-2-naphthoate octaprenyltransferase (rxn08333_c0), EC 2.5.1.74
   1-4-Dihydroxy-2-naphthoate + Farnesylfarnesylgeraniol -> CO2 + PPi + 2-Demethylmenaquinol 8  (cytosol)
   Genes: FBJFAGJM_02444

2. S-adenosylmethione:2-demthylmenaquinole methyltransferase (menaquinone 8) (rxn08130_c0), EC 2.1.1.163
   S-Adenosyl-L-methionine + 2-Demethylmenaquinol 8 <-> S-Adenosyl-homocysteine + H+ + Menaquinol 8  (cytosol)
   Genes: FBJFAGJM_00036

3. GTP 7,8-8,9-dihydrolase (rxn00299_c0), EC 3.5.4.16
   H2O + GTP -> Formate + H+ + 7,8-Dihydroneopterin 3'-triphosphate  (cytosol)
   Genes: FBJFAGJM_02706

Genes: FBJFAGJM_02444, FBJFAGJM_02706, FBJFAGJM_00036